One subsystem of Lactobacillus plantarum strain NL42 (Tjmoutinho/Lactobacillus), a genome-scale metabolic model of Lactiplantibacillus plantarum: 4 reactions and 2 genes.
The model file names no subsystems; reactions are grouped by the subsystem or pathway that their identifiers have in BiGG, VMH, KEGG or MetaCyc, so a group may be only a fragment of its pathway.

1. rxn07875, EC 1.2.1.-, 1.2.1.86
   H2O + NAD + Geranial ⇌ NADH + 2 H+ + Geranic acid  (cytosol)
   Genes: 1590_._146_._peg_._2222

2. 3-hydroxy-3-(4-methylpent-3-en-1-yl)glutaryl-CoA acetate-lyase (7-methyl-3-oxooct-6-enoyl-CoA-forming), EC 4.1.3.26, 4.1.3.4
   3-Hydroxy-3-(4-methylpent-3-en-1-yl)glutaryl-CoA ⇌ Acetate + 7-Methyl-3-oxo-6-octenoyl-CoA  (cytosol)
   Genes: 1590_._146_._peg_._3034

3. rxn07876, EC 1.2.1.-
   H2O + NAD + (R)-(+)-Citronellal ⇌ NADH + 2 H+ + Citronellate  (cytosol)
   Genes: 1590_._146_._peg_._2222

4. rxn07885, EC 1.2.1.-
   H2O + NAD + (S)-(-)-Citronellal ⇌ NADH + 2 H+ + Citronellate  (cytosol)
   Genes: 1590_._146_._peg_._2222

Genes: 1590_._146_._peg_._2222, 1590_._146_._peg_._3034

Subsystem: Geraniol degradation